1338.85 (emmamglass/PATHGENN): One carbon pool by folate
Organism: Streptococcus intermedius
12 reactions and 11 genes.
The model file names no subsystems; reactions are grouped by the subsystem or pathway that their identifiers have in BiGG, VMH, KEGG or MetaCyc, so a group may be only a fragment of its pathway.
Identifiers like siu:SII_1674 are KEGG genes, often of other species, which seem to stand in for this genome's matching genes.

reaction | equation | compartment | EC | gene rule | PMID
5-Formyltetrahydrofolate Cyclo-Ligase | 5-Formyltetrahydrofolate + ATP → 5-10-Methenyltetrahydrofolate + ADP + Phosphate | cytosol | 6.3.3.2 | siu:SII_1674 or rum:CK1_06990 or lcn:C270_04450 | -
N2-Formyl-N1-(5-phospho-D-ribosyl)glycinamide formyltransferase | 2 H+ + Tetrahydrofolate + N-Formyl-GAR ⇌ H2O + 5-10-Methenyltetrahydrofolate + GAR | cytosol | 2.1.2.2 | sie:SCIM_0026 | -
Methenyltetrahydrofolate Cyclohydrolase | H+ + 10-Formyltetrahydrofolate ⇌ H2O + 5-10-Methenyltetrahydrofolate | cytosol | 3.5.4.9 | sib:SIR_0403 | -
Methylenetetrahydrofolate Dehydrogenase (Nadp+) | NADPH + 5-10-Methenyltetrahydrofolate ⇌ NADP + 5-10-Methylenetetrahydrofolate | cytosol | 1.5.1.5 | sib:SIR_0403 | -
10-Formyltetrahydrofolate:L-methionyl-tRNA N-formyltransferase | 10-Formyltetrahydrofolate + L-Methionyl-tRNA ⇌ Tetrahydrofolate + N-Formylmethionyl-tRNA + H+ | cytosol | 2.1.2.9 | tmr:Tmar_0918 or eat:EAT1b_2867 or sie:SCIM_0370 | -
Formate--Tetrahydrofolate Ligase | ATP + Formate + Tetrahydrofolate ⇌ ADP + Phosphate + 10-Formyltetrahydrofolate | cytosol | 6.3.4.3 | asac:ATHSA_0965 or siu:SII_0559 | -
5,6,7,8-Tetrahydrofolate:Nadp+ Oxidoreductase | Folate + 2 NADPH + 2 H+ ⇌ 2 NADP + Tetrahydrofolate | cytosol | 1.5.1.3 | sie:SCIM_0709 | -
5,6,7,8-tetrahydrofolate:NADP+ oxidoreductase | NADP + Tetrahydrofolate ⇌ NADPH + H+ + Dihydrofolate | cytosol | 1.5.1.3 | sie:SCIM_0709 | -
Dihydrofolate:NAD+ oxidoreductase | NAD + Dihydrofolate ⇌ NADH + H+ + Folate | cytosol | 1.5.1.3 | sie:SCIM_0709 | -
5,6,7,8-Tetrahydrofolate:NAD+ oxidoreductase | 2 NAD + Tetrahydrofolate ⇌ 2 NADH + 2 H+ + Folate | cytosol | 1.5.1.3 | sie:SCIM_0709 | -
Dihydrofolate:NADP+ oxidoreductase | NADP + Dihydrofolate ⇌ NADPH + H+ + Folate | cytosol | 1.5.1.3 | sie:SCIM_0709 | -
5,6,7,8-Tetrahydrofolate:NAD+ oxidoreductase | NADH + H+ + Dihydrofolate ⇌ NAD + Tetrahydrofolate | cytosol | 1.5.1.3 | sie:SCIM_0709 | -

Genes: tmr:Tmar_0918, eat:EAT1b_2867, sie:SCIM_0370, asac:ATHSA_0965, siu:SII_0559, siu:SII_1674, rum:CK1_06990, lcn:C270_04450, sie:SCIM_0026, sie:SCIM_0709, sib:SIR_0403